Selenocompound metabolism - Janthinobacterium sp. LM6
KEGG pathway jal00450
Organism: Janthinobacterium sp. LM6 (Prokaryotes > Bacteria > Betaproteobacteria > Janthinobacterium)
Projected from a reference pathway through KEGG orthologs, so not all of it need apply to this organism.
Class: Metabolism > Metabolism of other amino acids

Reactions
L-Selenocysteine => L-Alanine + Hydrogen selenide. L-Selenocysteine + Reduced acceptor <=> Hydrogen selenide + L-Alanine + Acceptor (R03599, EC 4.4.1.16). Catalysed by cysteine desulfurase / selenocysteine lyase: BZG29_03950.
Hydrogen selenide => Selenophosphoric acid. ATP + Hydrogen selenide + H2O <=> AMP + Selenophosphoric acid + Orthophosphate (R03595, EC 2.7.9.3). Catalysed by selenide, water dikinase: BZG29_15625.
L-Seryl-tRNA(Sec) + Selenophosphoric acid => L-Selenocysteinyl-tRNA(Sec). L-Seryl-tRNA(Sec) + Selenophosphoric acid <=> L-Selenocysteinyl-tRNA(Sec) + Orthophosphate (R08219, EC 2.9.1.1). Catalysed by L-seryl-tRNA(Ser) seleniumtransferase: BZG29_19725.
Selenate => Adenylyl selenate. ATP + Selenate <=> Diphosphate + Adenylyl selenate (R04929, EC 2.7.7.4). Catalysed by sulfate adenylyltransferase subunit 1: BZG29_08445; sulfate adenylyltransferase subunit 2: BZG29_08450.
Se-Methyl-L-selenocysteine => Methaneselenol. Se-Methyl-L-selenocysteine + H2O <=> Pyruvate + Ammonia + Methaneselenol (R09366, EC 4.4.1.1). Catalysed by cystathionine gamma-lyase: BZG29_18315.
L-Selenocystathionine => Selenohomocysteine. L-Selenocystathionine + H2O <=> Selenohomocysteine + Ammonia + Pyruvate (R04941, EC 4.4.1.13). Catalysed by cysteine-S-conjugate beta-lyase: BZG29_17875.
Selenohomocysteine => L-Selenomethionine. Selenohomocysteine + 5-Methyltetrahydropteroyltri-L-glutamate <=> L-Selenomethionine + Tetrahydropteroyltri-L-glutamate (R09365, EC 2.1.1.13, 2.1.1.14). Catalysed by 5-methyltetrahydrofolate--homocysteine methyltransferase: BZG29_04820; 5-methyltetrahydropteroyltriglutamate--homocysteine methyltransferase: BZG29_01370, BZG29_02025, BZG29_18165.
L-Selenomethionine => Methaneselenol. L-Selenomethionine + H2O <=> Methaneselenol + Ammonia + 2-Oxobutanoate (R04770, EC 4.4.1.1). Catalysed by cystathionine gamma-lyase: BZG29_18315.
L-Selenomethionine => Selenomethionyl-tRNA(Met). ATP + L-Selenomethionine + tRNA(Met) <=> AMP + Diphosphate + Selenomethionyl-tRNA(Met) (R04773, EC 6.1.1.10). Catalysed by methionyl-tRNA synthetase: BZG29_10440.
Selenite => Hydrogen selenide. Hydrogen selenide + 3 NADP+ + 3 H2O <=> Selenite + 3 NADPH + 5 H+ (R03596, EC 1.8.1.9). Catalysed by thioredoxin reductase (NADPH): BZG29_07730, BZG29_09970.
Methylselenic acid => Methaneselenol. 2 NADPH + 2 H+ + Methylselenic acid <=> 2 NADP+ + 2 H2O + Methaneselenol (R09372, EC 1.8.1.9). Catalysed by thioredoxin reductase (NADPH): BZG29_07730, BZG29_09970.
